Squalene and cholesterol synthesis in Salmonella enterica subsp enterica serovar Typhimurium str U288
Subsystem of AGORA2 Salmonella enterica subsp enterica serovar Typhimurium str U288, a genome-scale metabolic model of Salmonella enterica subsp enterica serovar Typhimurium str U288, version 2.01. It holds 4 reactions and 7 genes.

- (R)-5-Diphosphomevalonate + ATP → ADP + CO2 + Isopentenyl diphosphate + phosphate in the cytosol. Diphosphomevalonate Decarboxylase, Cytosol, encoded by WP_000137623.1. MetaNetX MNXR68753.
- Isopentenyl diphosphate ⇌ Dimethylallyl diphosphate in the cytosol. Isopentenyl-Diphosphate D-Isomerase (EC 5.3.3.2), encoded by WP_000133994.1 or STU288_RS15575. Rhea 23287; KEGG R01123; MetaNetX MNXR100796.
- Farnesyl diphosphate ⇌ alpha-Farnesene + Diphosphate in the cytosol. (2E,6E)-farnesyl-diphosphate diphosphate-lyase(alpha-farnesene-forming), encoded by STU288_RS08420 or WP_000918456.1.
- ATP + (R)-mevalonate → (R)-5-phosphonatomevalonate(3-) + ADP + H+ in the cytosol. Mevalonate Kinase (ATP) Cytosol, encoded by WP_001219277.1 or STU288_RS20735. MetaNetX MNXR3507.